One carbon pool by folate in an organism or community that the file does not name
Subsystem of M6_S346.asm1 (Gibbons-Lab/2023_cdiff_venturelli), a genome-scale metabolic model of an organism or community that the file does not name. It holds 3 reactions and 3 genes.
The model file names no subsystems; reactions are grouped by the subsystem or pathway that their identifiers have in BiGG, VMH, KEGG or MetaCyc, so a group may be only a fragment of its pathway.

1. FGFT_1
   N1-(5-Phospho-D-ribosyl)glycinamide + H2O + 5,10-Methenyltetrahydrofolate → N2-Formyl-N1-(5-phospho-D-ribosyl)glycinamide + 2 H+ + 5,6,7,8-Tetrahydrofolate  (cytosol)
   Genes: M6_S346_k141_81_8

2. Glycine cleavage complex, EC 2.1.2.10
   S Aminomethyldihydrolipoylprotein CH6NS2X + 5,6,7,8-Tetrahydrofolate → Dihydrolipolprotein H2S2X + 5,10-Methylenetetrahydrofolate + Ammonium  (cytosol)
   Genes: M6_S346_k141_94_399

3. MRF
   Reduced ferredoxin + 3 H+ + 5,10-Methylenetetrahydrofolate → 5-Methyltetrahydrofolate + Oxidized ferredoxin  (cytosol)
   Genes: M6_S346_k141_44_28